One subsystem of AGORA2 Oligella urethralis DNF00040, a genome-scale metabolic model of Oligella urethralis DNF00040, version 2.01: 126 reactions and 15 genes.
Reactions are grouped by the subsystem they have in other AGORA2 strains.

1. 2-methylpropionyl-ACPmalonyl-[acyl-carrier-protein] C-acyltransferase (decarboxylating), EC 2.3.1.41
   2-methylpropionyl-ACP,isobutyryl-ACP + H+ + Malonyl-[acyl-carrier protein] -> 4-methyl-3-oxo-pentanoyl-ACP + acyl carrier protein + CO2  (cytoplasm)
   Genes: HMPREF2130_RS05635 and HMPREF2130_RS05615

2. 4-methyl-3-oxo-pentanoyl-ACPNADP+ oxidoreductase, EC 1.1.1.100
   4-methyl-3-oxo-pentanoyl-ACP + H+ + NADPH <-> 4-methyl-3-hydroxy-pentanoyl-ACP + NADP+  (cytoplasm)
   Genes: HMPREF2130_RS05625 or HMPREF2130_RS09555 or HMPREF2130_RS01855

3. 3-methylbutanoyl-ACPmalonyl-[acyl-carrier-protein] C-acyltransferase (decarboxylating), EC 2.3.1.41
   3-methylbutanoyl-ACP,isovaleryl-ACP + H+ + Malonyl-[acyl-carrier protein] -> 5-methyl-3-oxo-hexanoyl-ACP + acyl carrier protein + CO2  (cytoplasm)
   Genes: HMPREF2130_RS05615 and HMPREF2130_RS05635

4. 5-methyl-3-oxo-hexanoyl-ACPNADP+ oxidoreductase, EC 1.1.1.100
   5-methyl-3-oxo-hexanoyl-ACP + H+ + NADPH <-> 5-methyl-3-hydroxy-hexanoyl-ACP + NADP+  (cytoplasm)
   Genes: HMPREF2130_RS01855 or HMPREF2130_RS09555 or HMPREF2130_RS05625

5. 5-methyl-3-hydroxy-hexanoyl-ACP hydro-lyase, EC 4.2.1.59
   5-methyl-3-hydroxy-hexanoyl-ACP -> 5-methyl-trans-hex-2-enoyl-ACP + H2O  (cytoplasm)

6. 5-methyl-trans-hex-2-enoyl-ACPNAD+ oxidoreductase (A-specific), EC 1.3.1.9
   5-methyl-trans-hex-2-enoyl-ACP + H+ + NADH -> 5-methyl-hexanoyl-ACP + NAD+  (cytoplasm)
   Genes: HMPREF2130_RS01575 or HMPREF2130_RS07440

7. 5-methyl-hexanoyl-ACPmalonyl-[acyl-carrier-protein] C-acyltransferase (decarboxylating), EC 2.3.1.41
   5-methyl-hexanoyl-ACP + H+ + Malonyl-[acyl-carrier protein] -> 7-methyl-3-oxo-octanoyl-ACP + acyl carrier protein + CO2  (cytoplasm)
   Genes: HMPREF2130_RS05615 and HMPREF2130_RS05635

8. 7-methyl-3-oxo-octanoyl-ACPNADP+ oxidoreductase, EC 1.1.1.100
   7-methyl-3-oxo-octanoyl-ACP + H+ + NADPH <-> 7-methyl-3-hydroxy-octanoyl-ACP + NADP+  (cytoplasm)
   Genes: HMPREF2130_RS01855 or HMPREF2130_RS09555 or HMPREF2130_RS05625

9. 7-methyl-3-hydroxy-octanoyl-ACP hydro-lyase, EC 4.2.1.59
   7-methyl-3-hydroxy-octanoyl-ACP -> 7-methyl-trans-oct-2-enoyl-ACP + H2O  (cytoplasm)

10. 7-methyl-trans-oct-2-enoyl-ACPNAD+ oxidoreductase (A-specific), EC 1.3.1.9
   7-methyl-trans-oct-2-enoyl-ACP + H+ + NADH -> 7-methyl-octanoyl-ACP + NAD+  (cytoplasm)
   Genes: HMPREF2130_RS07440 or HMPREF2130_RS01575

11. 7-methyl-octanoyl-ACPmalonyl-[acyl-carrier-protein] C-acyltransferase (decarboxylating), EC 2.3.1.41
   7-methyl-octanoyl-ACP + H+ + Malonyl-[acyl-carrier protein] -> 9-methyl-3-oxo-decanoyl-ACP + acyl carrier protein + CO2  (cytoplasm)
   Genes: HMPREF2130_RS05615 and HMPREF2130_RS05635

12. 9-methyl-3-oxo-decanoyl-ACPNADP+ oxidoreductase, EC 1.1.1.100
   9-methyl-3-oxo-decanoyl-ACP + H+ + NADPH <-> 9-methyl-3-hydroxy-decanoyl-ACP + NADP+  (cytoplasm)
   Genes: HMPREF2130_RS01855 or HMPREF2130_RS09555 or HMPREF2130_RS05625

13. 9-methyl-3-hydroxy-decanoyl-ACP hydro-lyase, EC 4.2.1.59
   9-methyl-3-hydroxy-decanoyl-ACP -> 9-methyl-trans-dec-2-enoyl-ACP + H2O  (cytoplasm)

14. 9-methyl-trans-dec-2-enoyl-ACPNAD+ oxidoreductase (A-specific), EC 1.3.1.9
   9-methyl-trans-dec-2-enoyl-ACP + H+ + NADH -> 9-methyl-decanoyl-ACP + NAD+  (cytoplasm)
   Genes: HMPREF2130_RS01575 or HMPREF2130_RS07440

15. 9-methyl-decanoyl-ACPmalonyl-[acyl-carrier-protein] C-acyltransferase (decarboxylating), EC 2.3.1.41
   9-methyl-decanoyl-ACP + H+ + Malonyl-[acyl-carrier protein] -> 11-methyl-3-oxo-dodecanoyl-ACP + acyl carrier protein + CO2  (cytoplasm)
   Genes: HMPREF2130_RS05615 and HMPREF2130_RS05635

16. 11-methyl-3-oxo-dodecanoyl-ACPNADP+ oxidoreductase, EC 1.1.1.100
   11-methyl-3-oxo-dodecanoyl-ACP + H+ + NADPH <-> 11-methyl-3-hydroxy-dodecanoyl-ACP + NADP+  (cytoplasm)
   Genes: HMPREF2130_RS09555 or HMPREF2130_RS05625 or HMPREF2130_RS01855

17. 11-methyl-3-hydroxy-dodecanoyl-ACP hydro-lyase, EC 4.2.1.59
   11-methyl-3-hydroxy-dodecanoyl-ACP -> 11-methyl-trans-dodec-2-enoyl-ACP + H2O  (cytoplasm)

18. 11-methyl-trans-dodec-2-enoyl-ACPNAD+ oxidoreductase (A-specific), EC 1.3.1.9
   11-methyl-trans-dodec-2-enoyl-ACP + H+ + NADH -> 11-methyl-dodecanoyl-ACP + NAD+  (cytoplasm)
   Genes: HMPREF2130_RS07440 or HMPREF2130_RS01575

19. 11-methyl-dodecanoyl-ACPmalonyl-[acyl-carrier-protein] C-acyltransferase (decarboxylating), EC 2.3.1.41
   11-methyl-dodecanoyl-ACP + H+ + Malonyl-[acyl-carrier protein] -> 13-methyl-3-oxo-tetra-decanoyl-ACP + acyl carrier protein + CO2  (cytoplasm)
   Genes: HMPREF2130_RS05635 and HMPREF2130_RS05615

20. 13-methyl-3-oxo-tetra-decanoyl-ACPNADP+ oxidoreductase, EC 1.1.1.100
   13-methyl-3-oxo-tetra-decanoyl-ACP + H+ + NADPH <-> 13-methyl-3-hydroxy-tetra-decanoyl-ACP + NADP+  (cytoplasm)
   Genes: HMPREF2130_RS01855 or HMPREF2130_RS05625 or HMPREF2130_RS09555

21. 13-methyl-3-hydroxy-tetra-decanoyl-ACP hydro-lyase, EC 4.2.1.59
   13-methyl-3-hydroxy-tetra-decanoyl-ACP -> 13-methyl-trans-tetra-dec-2-enoyl-ACP + H2O  (cytoplasm)

22. 13-methyl-trans-tetra-dec-2-enoyl-ACPNAD+ oxidoreductase (A-specific), EC 1.3.1.9
   13-methyl-trans-tetra-dec-2-enoyl-ACP + H+ + NADH -> 13-methyl-tetra-decanoyl-ACP + NAD+  (cytoplasm)
   Genes: HMPREF2130_RS07440 or HMPREF2130_RS01575

23. 13-methyl-tetra-decanoyl-ACPmalonyl-[acyl-carrier-protein] C-acyltransferase (decarboxylating), EC 2.3.1.41
   13-methyl-tetra-decanoyl-ACP + H+ + Malonyl-[acyl-carrier protein] -> 15-methyl-3-oxo-hexa-decanoyl-ACP + acyl carrier protein + CO2  (cytoplasm)
   Genes: HMPREF2130_RS05615 and HMPREF2130_RS05635

24. 15-methyl-3-oxo-hexa-decanoyl-ACPNADP+ oxidoreductase, EC 1.1.1.100
   15-methyl-3-oxo-hexa-decanoyl-ACP + H+ + NADPH <-> 15-methyl-3-hydroxy-hexa-decanoyl-ACP + NADP+  (cytoplasm)
   Genes: HMPREF2130_RS01855 or HMPREF2130_RS05625 or HMPREF2130_RS09555

25. 15-methyl-3-hydroxy-hexa-decanoyl-ACP hydro-lyase, EC 4.2.1.59
   15-methyl-3-hydroxy-hexa-decanoyl-ACP -> 15-methyl-trans-hexa-dec-2-enoyl-ACP + H2O  (cytoplasm)

26. 15-methyl-trans-hexa-dec-2-enoyl-ACPNAD+ oxidoreductase (A-specific), EC 1.3.1.9
   15-methyl-trans-hexa-dec-2-enoyl-ACP + H+ + NADH -> 15-methyl-hexa-decanoyl-ACP + NAD+  (cytoplasm)
   Genes: HMPREF2130_RS07440 or HMPREF2130_RS01575

27. 4-methyl-3-oxo-hexanoyl-ACPmalonyl-[acyl-carrier-protein] C-acyltransferase (decarboxylating), EC 2.3.1.41
   2-methylbutanoyl-ACP,2-methylbutyryl-ACP + H+ + Malonyl-[acyl-carrier protein] -> 4-methyl-3-oxo-hexanoyl-ACP + acyl carrier protein + CO2  (cytoplasm)
   Genes: HMPREF2130_RS05635 and HMPREF2130_RS05615

28. 4-methyl-3-oxo-hexanoyl-ACPNADP+ oxidoreductase, EC 1.1.1.100
   4-methyl-3-oxo-hexanoyl-ACP + H+ + NADPH <-> 4-methyl-3-hydroxy-hexanoyl-ACP + NADP+  (cytoplasm)
   Genes: HMPREF2130_RS09555 or HMPREF2130_RS05625 or HMPREF2130_RS01855

29. 4-methyl-3-hydroxy-hexanoyl-ACP hydro-lyase, EC 4.2.1.59
   4-methyl-3-hydroxy-hexanoyl-ACP -> 4-methyl-trans-hex-2-enoyl-ACP + H2O  (cytoplasm)

30. 4-methyl-trans-hex-2-enoyl-ACPNAD+ oxidoreductase (A-specific), EC 1.3.1.9
   4-methyl-trans-hex-2-enoyl-ACP + H+ + NADH -> 4-methyl-hexanoyl-ACP + NAD+  (cytoplasm)
   Genes: HMPREF2130_RS07440 or HMPREF2130_RS01575

31. 4-methyl-hexanoyl-ACPmalonyl-[acyl-carrier-protein] C-acyltransferase (decarboxylating), EC 2.3.1.41
   4-methyl-hexanoyl-ACP + H+ + Malonyl-[acyl-carrier protein] -> 6-methyl-3-oxo-octanoyl-ACP + acyl carrier protein + CO2  (cytoplasm)
   Genes: HMPREF2130_RS05615 and HMPREF2130_RS05635

32. 6-methyl-3-oxo-octanoyl-ACPNADP+ oxidoreductase, EC 1.1.1.100
   6-methyl-3-oxo-octanoyl-ACP + H+ + NADPH <-> 6-methyl-3-hydroxy-octanoyl-ACP + NADP+  (cytoplasm)
   Genes: HMPREF2130_RS09555 or HMPREF2130_RS05625 or HMPREF2130_RS01855

33. 6-methyl-3-hydroxy-octanoyl-ACP hydro-lyase, EC 4.2.1.59
   6-methyl-3-hydroxy-octanoyl-ACP -> 6-methyl-trans-oct-2-enoyl-ACP + H2O  (cytoplasm)

34. 6-methyl-trans-oct-2-enoyl-ACPNAD+ oxidoreductase (A-specific), EC 1.3.1.9
   6-methyl-trans-oct-2-enoyl-ACP + H+ + NADH -> 6-methyl-octanoyl-ACP + NAD+  (cytoplasm)
   Genes: HMPREF2130_RS07440 or HMPREF2130_RS01575

35. 6-methyl-octanoyl-ACPmalonyl-[acyl-carrier-protein] C-acyltransferase (decarboxylating), EC 2.3.1.41
   6-methyl-octanoyl-ACP + H+ + Malonyl-[acyl-carrier protein] -> 8-methyl-3-oxo-decanoyl-ACP + acyl carrier protein + CO2  (cytoplasm)
   Genes: HMPREF2130_RS05615 and HMPREF2130_RS05635

36. 8-methyl-3-oxo-decanoyl-ACPNADP+ oxidoreductase, EC 1.1.1.100
   8-methyl-3-oxo-decanoyl-ACP + H+ + NADPH <-> 8-methyl-3-hydroxy-decanoyl-ACP + NADP+  (cytoplasm)
   Genes: HMPREF2130_RS01855 or HMPREF2130_RS09555 or HMPREF2130_RS05625

37. 8-methyl-3-hydroxy-decanoyl-ACP hydro-lyase, EC 4.2.1.59
   8-methyl-3-hydroxy-decanoyl-ACP -> 8-methyl-trans-dec-2-enoyl-ACP + H2O  (cytoplasm)

38. 8-methyl-trans-dec-2-enoyl-ACPNAD+ oxidoreductase (A-specific), EC 1.3.1.9
   8-methyl-trans-dec-2-enoyl-ACP + H+ + NADH -> 8-methyl-decanoyl-ACP + NAD+  (cytoplasm)
   Genes: HMPREF2130_RS07440 or HMPREF2130_RS01575

39. 8-methyl-decanoyl-ACPmalonyl-[acyl-carrier-protein] C-acyltransferase (decarboxylating), EC 2.3.1.41
   8-methyl-decanoyl-ACP + H+ + Malonyl-[acyl-carrier protein] -> 10-methyl-3-oxo-dodecanoyl-ACP + acyl carrier protein + CO2  (cytoplasm)
   Genes: HMPREF2130_RS05635 and HMPREF2130_RS05615

40. 10-methyl-3-oxo-dodecanoyl-ACPNADP+ oxidoreductase, EC 1.1.1.100
   10-methyl-3-oxo-dodecanoyl-ACP + H+ + NADPH <-> 10-methyl-3-hydroxy-dodecanoyl-ACP + NADP+  (cytoplasm)
   Genes: HMPREF2130_RS01855 or HMPREF2130_RS05625 or HMPREF2130_RS09555

41. 10-methyl-3-hydroxy-dodecanoyl-ACP hydro-lyase, EC 4.2.1.59
   10-methyl-3-hydroxy-dodecanoyl-ACP -> 10-methyl-trans-dodec-2-enoyl-ACP + H2O  (cytoplasm)

42. 10-methyl-trans-dodec-2-enoyl-ACPNAD+ oxidoreductase (A-specific), EC 1.3.1.9
   10-methyl-trans-dodec-2-enoyl-ACP + H+ + NADH -> 10-methyl-dodecanoyl-ACP + NAD+  (cytoplasm)
   Genes: HMPREF2130_RS07440 or HMPREF2130_RS01575

43. 10-methyl-dodecanoyl-ACPmalonyl-[acyl-carrier-protein] C-acyltransferase (decarboxylating), EC 2.3.1.41
   10-methyl-dodecanoyl-ACP + H+ + Malonyl-[acyl-carrier protein] -> 12-methyl-3-oxo-tetra-decanoyl-ACP + acyl carrier protein + CO2  (cytoplasm)
   Genes: HMPREF2130_RS05615 and HMPREF2130_RS05635

44. 12-methyl-3-oxo-tetra-decanoyl-ACPNADP+ oxidoreductase, EC 1.1.1.100
   12-methyl-3-oxo-tetra-decanoyl-ACP + H+ + NADPH <-> 12-methyl-3-hydroxy-tetra-decanoyl-ACP + NADP+  (cytoplasm)
   Genes: HMPREF2130_RS01855 or HMPREF2130_RS05625 or HMPREF2130_RS09555

45. 12-methyl-3-hydroxy-tetra-decanoyl-ACP hydro-lyase, EC 4.2.1.59
   12-methyl-3-hydroxy-tetra-decanoyl-ACP -> 12-methyl-trans-tetra-dec-2-enoyl-ACP + H2O  (cytoplasm)

46. 12-methyl-trans-tetra-dec-2-enoyl-ACPNAD+ oxidoreductase (A-specific), EC 1.3.1.9
   12-methyl-trans-tetra-dec-2-enoyl-ACP + H+ + NADH -> 12-methyl-tetra-decanoyl-ACP + NAD+  (cytoplasm)
   Genes: HMPREF2130_RS07440 or HMPREF2130_RS01575

47. 12-methyl-tetra-decanoyl-ACPmalonyl-[acyl-carrier-protein] C-acyltransferase (decarboxylating), EC 2.3.1.41
   12-methyl-tetra-decanoyl-ACP + H+ + Malonyl-[acyl-carrier protein] -> 14-methyl-3-oxo-hexa-decanoyl-ACP + acyl carrier protein + CO2  (cytoplasm)
   Genes: HMPREF2130_RS05615 and HMPREF2130_RS05635

48. 14-methyl-3-oxo-hexa-decanoyl-ACPNADP+ oxidoreductase, EC 1.1.1.100
   14-methyl-3-oxo-hexa-decanoyl-ACP + H+ + NADPH <-> 14-methyl-3-hydroxy-hexa-decanoyl-ACP + NADP+  (cytoplasm)
   Genes: HMPREF2130_RS01855 or HMPREF2130_RS09555 or HMPREF2130_RS05625

49. 14-methyl-3-hydroxy-hexa-decanoyl-ACP hydro-lyase, EC 4.2.1.59
   14-methyl-3-hydroxy-hexa-decanoyl-ACP -> 14-methyl-trans-hexa-dec-2-enoyl-ACP + H2O  (cytoplasm)

50. 14-methyl-trans-hexa-dec-2-enoyl-ACPNAD+ oxidoreductase (A-specific), EC 1.3.1.9
   14-methyl-trans-hexa-dec-2-enoyl-ACP + H+ + NADH -> 14-methyl-hexa-decanoyl-ACP + NAD+  (cytoplasm)
   Genes: HMPREF2130_RS07440 or HMPREF2130_RS01575

51. 10-methyl-trans-undec-2-enoyl-ACPNAD+ oxidoreductase (A-specific), EC 1.3.1.9
   10-methyl-trans-undec-2-enoyl-ACP + H+ + NADH -> 10-methyl-undecanoyl-ACP + NAD+  (cytoplasm)
   Genes: HMPREF2130_RS07440 or HMPREF2130_RS01575

52. 10-methyl-undecanoyl-ACPmalonyl-[acyl-carrier-protein] C-acyltransferase (decarboxylating), EC 2.3.1.41
   10-methyl-undecanoyl-ACP + H+ + Malonyl-[acyl-carrier protein] -> 12-methyl-3-oxo-tridecanoyl-ACP + acyl carrier protein + CO2  (cytoplasm)
   Genes: HMPREF2130_RS05635 and HMPREF2130_RS05615

53. 12-methyl-3-oxo-tridecanoyl-ACPNADP+ oxidoreductase, EC 1.1.1.100
   12-methyl-3-oxo-tridecanoyl-ACP + H+ + NADPH <-> 12-methyl-3-hydroxy-tridecanoyl-ACP + NADP+  (cytoplasm)
   Genes: HMPREF2130_RS01855 or HMPREF2130_RS05625 or HMPREF2130_RS09555

54. 12-methyl-trans-tridec-2-enoyl-ACPNAD+ oxidoreductase (A-specific), EC 1.3.1.9
   12-methyl-trans-tridec-2-enoyl-ACP + H+ + NADH -> 12-methyl-tridecanoyl-ACP + NAD+  (cytoplasm)
   Genes: HMPREF2130_RS01575 or HMPREF2130_RS07440

55. 12-methyl-tridecanoyl-ACPmalonyl-[acyl-carrier-protein] C-acyltransferase (decarboxylating), EC 2.3.1.41
   12-methyl-tridecanoyl-ACP + H+ + Malonyl-[acyl-carrier protein] -> 14-methyl-3-oxo-pentadecanoyl-ACP + acyl carrier protein + CO2  (cytoplasm)
   Genes: HMPREF2130_RS05635 and HMPREF2130_RS05615

56. 14-methyl-3-oxo-pentadecanoyl-ACPNADP+ oxidoreductase, EC 1.1.1.100
   14-methyl-3-oxo-pentadecanoyl-ACP + H+ + NADPH <-> 14-methyl-3-hydroxy-pentadecanoyl-ACP + NADP+  (cytoplasm)
   Genes: HMPREF2130_RS09555 or HMPREF2130_RS05625 or HMPREF2130_RS01855

57. 14-methyl-trans-pentadec-2-enoyl-ACPNAD+ oxidoreductase (A-specific), EC 1.3.1.9
   14-methyl-trans-pentadec-2-enoyl-ACP + H+ + NADH -> 14-methyl-pentadecanoyl-ACP + NAD+  (cytoplasm)
   Genes: HMPREF2130_RS01575 or HMPREF2130_RS07440

58. 4-methyl-trans-pent-2-enoyl-ACPNAD+ oxidoreductase (A-specific), EC 1.3.1.9
   4-methyl-trans-pent-2-enoyl-ACP + H+ + NADH -> 4-methyl-pentanoyl-ACP + NAD+  (cytoplasm)
   Genes: HMPREF2130_RS07440 or HMPREF2130_RS01575

59. 4-methyl-pentanoyl-ACPmalonyl-[acyl-carrier-protein] C-acyltransferase (decarboxylating), EC 2.3.1.41
   4-methyl-pentanoyl-ACP + H+ + Malonyl-[acyl-carrier protein] -> 6-methyl-3-oxo-heptanoyl-ACP + acyl carrier protein + CO2  (cytoplasm)
   Genes: HMPREF2130_RS05615 and HMPREF2130_RS05635

60. 6-methyl-3-oxo-heptanoyl-ACPNADP+ oxidoreductase, EC 1.1.1.100
   6-methyl-3-oxo-heptanoyl-ACP + H+ + NADPH <-> 6-methyl-3-hydroxy-heptanoyl-ACP + NADP+  (cytoplasm)
   Genes: HMPREF2130_RS01855 or HMPREF2130_RS09555 or HMPREF2130_RS05625

61. 6-methyl-trans-hept-2-enoyl-ACPNAD+ oxidoreductase (A-specific), EC 1.3.1.9
   6-methyl-trans-hept-2-enoyl-ACP + H+ + NADH -> 6-methyl-heptanoyl-ACP + NAD+  (cytoplasm)
   Genes: HMPREF2130_RS07440 or HMPREF2130_RS01575

62. 6-methyl-heptanoyl-ACPmalonyl-[acyl-carrier-protein] C-acyltransferase (decarboxylating), EC 2.3.1.41
   6-methyl-heptanoyl-ACP + H+ + Malonyl-[acyl-carrier protein] -> 8-methyl-3-oxo-nonanoyl-ACP + acyl carrier protein + CO2  (cytoplasm)
   Genes: HMPREF2130_RS05615 and HMPREF2130_RS05635

63. 8-methyl-3-oxo-nonanoyl-ACPNADP+ oxidoreductase, EC 1.1.1.100
   8-methyl-3-oxo-nonanoyl-ACP + H+ + NADPH <-> 8-methyl-3-hydroxy-nonanoyl-ACP + NADP+  (cytoplasm)
   Genes: HMPREF2130_RS05625 or HMPREF2130_RS09555 or HMPREF2130_RS01855

64. 8-methyl-trans-non-2-enoyl-ACPNAD+ oxidoreductase (A-specific), EC 1.3.1.9
   8-methyl-trans-non-2-enoyl-ACP + H+ + NADH -> 8-methyl-nonanoyl-ACP + NAD+  (cytoplasm)
   Genes: HMPREF2130_RS01575 or HMPREF2130_RS07440

65. 8-methyl-nonanoyl-ACPmalonyl-[acyl-carrier-protein] C-acyltransferase (decarboxylating), EC 2.3.1.41
   8-methyl-nonanoyl-ACP + H+ + Malonyl-[acyl-carrier protein] -> 10-methyl-3-oxo-undecanoyl-ACP + acyl carrier protein + CO2  (cytoplasm)
   Genes: HMPREF2130_RS05615 and HMPREF2130_RS05635

66. 10-methyl-3-oxo-undecanoyl-ACPNADP+ oxidoreductase, EC 1.1.1.100
   10-methyl-3-oxo-undecanoyl-ACP + H+ + NADPH <-> 10-methyl-3-hydroxy-undecanoyl-ACP + NADP+  (cytoplasm)
   Genes: HMPREF2130_RS01855 or HMPREF2130_RS05625 or HMPREF2130_RS09555

67. 3-hydroxyacyl-CoA dehydratase (3-hydroxyisobutyryl-CoA), EC 4.2.1.17
   2-Methylprop-2-enoyl-CoA + H2O -> (S)-3-Hydroxyisobutyryl-CoA  (cytoplasm)
   Genes: HMPREF2130_RS07405 or HMPREF2130_RS01285 or HMPREF2130_RS04765 or HMPREF2130_RS00490

68. 2-Methylprop-2-enoyl-CoA (2-Methylbut-2-enoyl-CoA), EC 4.2.1.17
   2-methylcrotonoyl-CoA(4-) + H2O <-> (2S,3S)-3-hydroxy-2-methylbutanoyl-CoA(4-)  (cytoplasm)
   Genes: HMPREF2130_RS01285 or HMPREF2130_RS07405 or HMPREF2130_RS00490 or HMPREF2130_RS04765

69. 3-hydroxyacyl-CoA dehydrogenase (2-Methylacetoacetyl-CoA), EC 1.1.1.35
   (2S,3S)-3-hydroxy-2-methylbutanoyl-CoA(4-) + NAD+ <-> 2-methylacetoacetyl-CoA(4-) + H+ + NADH  (cytoplasm)
   Genes: (HMPREF2130_RS00490 or HMPREF2130_RS08875) and unknown gene

70. Fatty-Acid- Coenzyme A Ligase (Tetradecanoate), EC 6.2.1.3
   ATP + CoA + tetradecanoate (n-C14:0) -> AMP + Diphosphate + Tetradecanoyl-CoA (n-C14:0CoA)  (cytoplasm)
   Genes: HMPREF2130_RS00285 or HMPREF2130_RS02620 or HMPREF2130_RS07400

71. C160 Fatty Acid Activation, EC 6.2.1.3
   ATP + CoA + Hexadecanoate (n-C16:0) -> AMP + Palmitoyl-CoA (n-C16:0CoA) + Diphosphate  (cytoplasm)
   Genes: HMPREF2130_RS00285 or HMPREF2130_RS02620 or HMPREF2130_RS07400

72. Fatty-Acid- Coenzyme A Ligase (Hexadecenoate)
   ATP + CoA + Hexadecenoate (n-C16:1) <-> AMP + Hexadecenoyl-CoA (n-C16:1CoA) + Diphosphate  (cytoplasm)
   Genes: HMPREF2130_RS02620 or HMPREF2130_RS07400 or HMPREF2130_RS00285

73. C180 Fatty Acid Activation, EC 6.2.1.3
   ATP + CoA + octadecanoate (n-C18:0) -> AMP + Diphosphate + Stearoyl-CoA (n-C18:0CoA)  (cytoplasm)
   Genes: HMPREF2130_RS00285 or HMPREF2130_RS07400 or HMPREF2130_RS02620

74. C181 Fatty Acid Activation, EC 6.2.1.3
   ATP + CoA + octadecenoate (n-C18:1) -> AMP + Octadecenoyl-CoA (n-C18:1CoA) + Diphosphate  (cytoplasm)
   Genes: HMPREF2130_RS02620 or HMPREF2130_RS07400 or HMPREF2130_RS00285

75. fatty-acid--CoA ligase (ANTEISO15), EC 6.2.1.3
   ATP + CoA + Fatty acid (Anteiso-C15:0) <-> fa4coa,Anteiso-C15:0 CoA Anteisopentadecanoyl-CoA + AMP + Diphosphate  (cytoplasm)
   Genes: HMPREF2130_RS00285 or HMPREF2130_RS02620 or HMPREF2130_RS07400

76. fatty-acid--CoA ligase (ANTEISO17), EC 6.2.1.3
   ATP + CoA + Fatty acid (Anteiso-C17:0) <-> fa12coa,Anteiso-C17:0 CoA Anteisoheptadecanoyl-CoA + AMP + Diphosphate  (cytoplasm)
   Genes: HMPREF2130_RS00285 or HMPREF2130_RS02620 or HMPREF2130_RS07400

77. fatty-acid--CoA ligase (ISO14), EC 6.2.1.3
   ATP + CoA + Fatty acid (Iso-C14:0) <-> AMP + fa1coa,Iso-C14:0 CoA Isotetradecanoyl-CoA + Diphosphate  (cytoplasm)
   Genes: HMPREF2130_RS02620 or HMPREF2130_RS07400 or HMPREF2130_RS00285

78. fatty-acid--CoA ligase (ISO15), EC 6.2.1.3
   ATP + CoA + Fatty acid (Iso-C15:0) <-> AMP + fa3coa,Iso-C15:0 CoA Isopentadecanoyl-CoA + Diphosphate  (cytoplasm)
   Genes: HMPREF2130_RS00285 or HMPREF2130_RS07400 or HMPREF2130_RS02620

79. fatty-acid--CoA ligase (ISO16), EC 6.2.1.3
   ATP + CoA + Fatty acid (iso-C16:0) <-> AMP + fa6coa,Iso-C16:0 CoA Isohexadecanoyl-CoA + Diphosphate  (cytoplasm)
   Genes: HMPREF2130_RS02620 or HMPREF2130_RS07400 or HMPREF2130_RS00285

80. fatty-acid--CoA ligase (ISO17), EC 6.2.1.3
   ATP + CoA + Fatty acid (Iso-C17:0) <-> AMP + fa11coa, Iso-C17:0 CoA Isoheptadecanoyl-CoA + Diphosphate  (cytoplasm)
   Genes: HMPREF2130_RS00285 or HMPREF2130_RS02620 or HMPREF2130_RS07400

81. 3-hydroxyacyl-CoA dehydrogenase (acetoacetyl-CoA), EC 1.1.1.35
   Acetoacetyl-CoA + H+ + NADH <-> (S)-3-hydroxybutanoyl-CoA(4-) + NAD+  (cytoplasm)
   Genes: unknown gene and (HMPREF2130_RS08875 or HMPREF2130_RS00490)

82. 3-hydroxyacyl-CoA dehydratase (3-hydroxybutanoyl-CoA), EC 4.2.1.17
   (S)-3-hydroxybutanoyl-CoA(4-) <-> crotonoyl-CoA(4-) + H2O  (cytoplasm)
   Genes: HMPREF2130_RS07405 or HMPREF2130_RS01285 or HMPREF2130_RS04765 or HMPREF2130_RS00490

83. 3-hydroxyacyl-CoA dehydrogenase (3-oxohexanoyl-CoA), EC 1.1.1.35
   3-Oxohexanoyl-CoA + H+ + NADH <-> (S)-3-Hydroxyhexanoyl-CoA + NAD+  (cytoplasm)
   Genes: unknown gene and (HMPREF2130_RS08875 or HMPREF2130_RS00490)

84. 3-hydroxyacyl-CoA dehydrogenase (3-oxooctanoyl-CoA), EC 1.1.1.35
   3-Oxooctanoyl-CoA + H+ + NADH <-> (S)-3-Hydroxyoctanoyl-CoA + NAD+  (cytoplasm)
   Genes: unknown gene and (HMPREF2130_RS00490 or HMPREF2130_RS08875)

85. 3-hydroxyacyl-CoA dehydratase (3-hydroxyoctanoyl-CoA), EC 4.2.1.17
   (S)-3-Hydroxyoctanoyl-CoA <-> H2O + trans-Oct-2-enoyl-CoA  (cytoplasm)
   Genes: HMPREF2130_RS07405 or HMPREF2130_RS01285 or HMPREF2130_RS04765 or HMPREF2130_RS00490

86. 3-hydroxyacyl-CoA dehydrogenase (3-oxodecanoyl-CoA), EC 1.1.1.35
   3-Oxodecanoyl-CoA + H+ + NADH <-> (S)-3-Hydroxydecanoyl-CoA + NAD+  (cytoplasm)
   Genes: unknown gene and (HMPREF2130_RS08875 or HMPREF2130_RS00490)

87. 3-hydroxyacyl-CoA dehydratase (3-hydroxydecanoyl-CoA), EC 4.2.1.17
   (S)-3-Hydroxydecanoyl-CoA <-> trans-Dec-2-enoyl-CoA + H2O  (cytoplasm)
   Genes: HMPREF2130_RS07405 or HMPREF2130_RS01285 or HMPREF2130_RS04765 or HMPREF2130_RS00490

88. 3-hydroxyacyl-CoA dehydrogenase (3-oxododecanoyl-CoA), EC 1.1.1.35
   3-Oxododecanoyl-CoA + H+ + NADH <-> (S)-3-Hydroxydodecanoyl-CoA + NAD+  (cytoplasm)
   Genes: unknown gene and (HMPREF2130_RS08875 or HMPREF2130_RS00490)

89. 3-hydroxyacyl-CoA dehydratase (3-hydroxydodecanoyl-CoA), EC 4.2.1.17
   (S)-3-Hydroxydodecanoyl-CoA <-> trans-Dodec-2-enoyl-CoA + H2O  (cytoplasm)
   Genes: HMPREF2130_RS01285 or HMPREF2130_RS07405 or HMPREF2130_RS00490 or HMPREF2130_RS04765

90. 3-hydroxyacyl-CoA dehydrogenase (3-oxotetradecanoyl-CoA), EC 1.1.1.35
   3-Oxotetradecanoyl-CoA + H+ + NADH <-> (S)-3-Hydroxytetradecanoyl-CoA + NAD+  (cytoplasm)
   Genes: (HMPREF2130_RS00490 or HMPREF2130_RS08875) and unknown gene

91. 3-hydroxyacyl-CoA dehydratase (3-hydroxytetradecanoyl-CoA), EC 4.2.1.17
   (S)-3-Hydroxytetradecanoyl-CoA <-> H2O + trans-Tetradec-2-enoyl-CoA  (cytoplasm)
   Genes: HMPREF2130_RS07405 or HMPREF2130_RS01285 or HMPREF2130_RS04765 or HMPREF2130_RS00490

92. 3-hydroxyacyl-CoA dehydrogenase (3-oxohexadecanoyl-CoA), EC 1.1.1.35
   3-oxopalmitoyl-CoA(4-) + H+ + NADH <-> (S)-3-Hydroxyhexadecanoyl-CoA + NAD+  (cytoplasm)
   Genes: unknown gene and (HMPREF2130_RS08875 or HMPREF2130_RS00490)

93. 3-hydroxyacyl-CoA dehydratase (3-hydroxyhexadecanoyl-CoA), EC 4.2.1.17
   (S)-3-Hydroxyhexadecanoyl-CoA <-> H2O + trans-Hexadec-2-enoyl-CoA  (cytoplasm)
   Genes: HMPREF2130_RS07405 or HMPREF2130_RS01285 or HMPREF2130_RS04765 or HMPREF2130_RS00490

94. 3-hydroxyadipyl-CoA dehydrogenase (NADH), EC 1.1.1.35
   (3S)-3-Hydroxyadipyl-CoA + NAD+ -> H+ + NADH + 3-Oxoadipyl-CoA  (cytoplasm)
   Genes: unknown gene and (HMPREF2130_RS08875 or HMPREF2130_RS00490)

95. beta-ketoacyl-ACP synthase, EC 2.3.1.41
   Acetyl-ACP + H+ + Malonyl-[acyl-carrier protein] -> acyl carrier protein + Acetoacetyl-ACP + CO2  (cytoplasm)
   Genes: HMPREF2130_RS05635 and HMPREF2130_RS05615

96. 3-oxoacyl-[acyl-carrier-protein] reductase (n-C4:0), EC 1.1.1.100
   Acetoacetyl-ACP + H+ + NADPH <-> (3R)-3-Hydroxyacyl-[acyl-carrier protein] + NADP+  (cytoplasm)
   Genes: HMPREF2130_RS05625 or HMPREF2130_RS09555 or HMPREF2130_RS01855

97. 3-hydroxyacyl-[acyl-carrier-protein] dehydratase (n-C4:0), EC 4.2.1.59
   (3R)-3-Hydroxyacyl-[acyl-carrier protein] -> But-2-enoyl-[acyl-carrier protein] + H2O  (cytoplasm)

98. enoyl-[acyl-carrier-protein] reductase (NADH) (n-C4:0), EC 1.3.1.9
   But-2-enoyl-[acyl-carrier protein] + H+ + NADH -> Butyryl-ACP (n-C4:0ACP) + NAD+  (cytoplasm)
   Genes: HMPREF2130_RS07440 or HMPREF2130_RS01575

99. 3-oxoacyl-[acyl-carrier-protein] synthase (n-C6:0), EC 2.3.1.41
   Butyryl-ACP (n-C4:0ACP) + H+ + Malonyl-[acyl-carrier protein] -> 3-Oxohexanoyl-[acyl-carrier protein] + acyl carrier protein + CO2  (cytoplasm)
   Genes: HMPREF2130_RS05615 and HMPREF2130_RS05635

100. 3-oxoacyl-[acyl-carrier-protein] reductase (n-C6:0), EC 1.1.1.100
   3-Oxohexanoyl-[acyl-carrier protein] + H+ + NADPH <-> (R)-3-Hydroxyhexanoyl-[acyl-carrier protein] + NADP+  (cytoplasm)
   Genes: HMPREF2130_RS01855 or HMPREF2130_RS05625 or HMPREF2130_RS09555

101. 3-hydroxyacyl-[acyl-carrier-protein] dehydratase (n-C6:0), EC 4.2.1.59
   (R)-3-Hydroxyhexanoyl-[acyl-carrier protein] -> H2O + trans-Hex-2-enoyl-[acyl-carrier protein]  (cytoplasm)

102. enoyl-[acyl-carrier-protein] reductase (NADH) (n-C6:0), EC 1.3.1.9
   H+ + NADH + trans-Hex-2-enoyl-[acyl-carrier protein] -> Hexanoyl-ACP (n-C6:0ACP) + NAD+  (cytoplasm)
   Genes: HMPREF2130_RS01575 or HMPREF2130_RS07440

103. 3-oxoacyl-[acyl-carrier-protein] synthase (n-C8:0), EC 2.3.1.41
   H+ + Hexanoyl-ACP (n-C6:0ACP) + Malonyl-[acyl-carrier protein] -> 3-Oxooctanoyl-[acyl-carrier protein] + acyl carrier protein + CO2  (cytoplasm)
   Genes: HMPREF2130_RS05635 and HMPREF2130_RS05615

104. 3-oxoacyl-[acyl-carrier-protein] reductase (n-C8:0), EC 1.1.1.100
   3-Oxooctanoyl-[acyl-carrier protein] + H+ + NADPH <-> (R)-3-Hydroxyoctanoyl-[acyl-carrier protein] + NADP+  (cytoplasm)
   Genes: HMPREF2130_RS01855 or HMPREF2130_RS05625 or HMPREF2130_RS09555

105. 3-hydroxyacyl-[acyl-carrier-protein] dehydratase (n-C8:0), EC 4.2.1.59
   (R)-3-Hydroxyoctanoyl-[acyl-carrier protein] -> H2O + trans-Oct-2-enoyl-[acyl-carrier protein]  (cytoplasm)

106. enoyl-[acyl-carrier-protein] reductase (NADH) (n-C8:0), EC 1.3.1.9
   H+ + NADH + trans-Oct-2-enoyl-[acyl-carrier protein] -> NAD+ + Octanoyl-ACP (n-C8:0ACP)  (cytoplasm)
   Genes: HMPREF2130_RS07440 or HMPREF2130_RS01575

107. 3-oxoacyl-[acyl-carrier-protein] synthase (n-C10:0), EC 2.3.1.41
   H+ + Malonyl-[acyl-carrier protein] + Octanoyl-ACP (n-C8:0ACP) -> 3-Oxodecanoyl-[acyl-carrier protein] + acyl carrier protein + CO2  (cytoplasm)
   Genes: HMPREF2130_RS05615 and HMPREF2130_RS05635

108. 3-oxoacyl-[acyl-carrier-protein] reductase (n-C10:0), EC 1.1.1.100
   3-Oxodecanoyl-[acyl-carrier protein] + H+ + NADPH <-> (R)-3-Hydroxydecanoyl-[acyl-carrier protein] + NADP+  (cytoplasm)
   Genes: HMPREF2130_RS05625 or HMPREF2130_RS09555 or HMPREF2130_RS01855

109. 3-hydroxyacyl-[acyl-carrier-protein] dehydratase (n-C10:0), EC 4.2.1.59
   (R)-3-Hydroxydecanoyl-[acyl-carrier protein] -> H2O + trans-Dec-2-enoyl-[acyl-carrier protein]  (cytoplasm)

110. enoyl-[acyl-carrier-protein] reductase (NADH) (n-C10:0), EC 1.3.1.9
   H+ + NADH + trans-Dec-2-enoyl-[acyl-carrier protein] -> Decanoyl-ACP (n-C10:0ACP) + NAD+  (cytoplasm)
   Genes: HMPREF2130_RS07440 or HMPREF2130_RS01575

111. 3-oxoacyl-[acyl-carrier-protein] synthase (n-C12:0), EC 2.3.1.41
   Decanoyl-ACP (n-C10:0ACP) + H+ + Malonyl-[acyl-carrier protein] -> 3-Oxododecanoyl-[acyl-carrier protein] + acyl carrier protein + CO2  (cytoplasm)
   Genes: HMPREF2130_RS05615 and HMPREF2130_RS05635

112. 3-oxoacyl-[acyl-carrier-protein] reductase (n-C12:0), EC 1.1.1.100
   3-Oxododecanoyl-[acyl-carrier protein] + H+ + NADPH <-> (R)-3-Hydroxydodecanoyl-[acyl-carrier protein] + NADP+  (cytoplasm)
   Genes: HMPREF2130_RS01855 or HMPREF2130_RS09555 or HMPREF2130_RS05625

113. 3-hydroxyacyl-[acyl-carrier-protein] dehydratase (n-C12:0), EC 4.2.1.59
   (R)-3-Hydroxydodecanoyl-[acyl-carrier protein] -> H2O + trans-Dodec-2-enoyl-[acyl-carrier protein]  (cytoplasm)

114. enoyl-[acyl-carrier-protein] reductase (NADH) (n-C12:0), EC 1.3.1.9
   H+ + NADH + trans-Dodec-2-enoyl-[acyl-carrier protein] -> Dodecanoyl-ACP (n-C12:0ACP) + NAD+  (cytoplasm)
   Genes: HMPREF2130_RS07440 or HMPREF2130_RS01575

115. 3-oxoacyl-[acyl-carrier-protein] synthase (n-C14:0), EC 2.3.1.41
   Dodecanoyl-ACP (n-C12:0ACP) + H+ + Malonyl-[acyl-carrier protein] -> 3-Oxotetradecanoyl-[acyl-carrier protein] + acyl carrier protein + CO2  (cytoplasm)
   Genes: HMPREF2130_RS05615 and HMPREF2130_RS05635

116. 3-oxoacyl-[acyl-carrier-protein] reductase (n-C14:0), EC 1.1.1.100
   3-Oxotetradecanoyl-[acyl-carrier protein] + H+ + NADPH <-> (R)-3-Hydroxytetradecanoyl-[acyl-carrier protein] + NADP+  (cytoplasm)
   Genes: HMPREF2130_RS01855 or HMPREF2130_RS05625 or HMPREF2130_RS09555

117. 3-hydroxyacyl-[acyl-carrier-protein] dehydratase (n-C14:0), EC 4.2.1.59
   (R)-3-Hydroxytetradecanoyl-[acyl-carrier protein] -> H2O + trans-Tetradec-2-enoyl-[acyl-carrier protein]  (cytoplasm)

118. enoyl-[acyl-carrier-protein] reductase (NADH) (n-C14:0), EC 1.3.1.9
   H+ + NADH + trans-Tetradec-2-enoyl-[acyl-carrier protein] -> Myristoyl-ACP (n-C14:0ACP) + NAD+  (cytoplasm)
   Genes: HMPREF2130_RS07440 or HMPREF2130_RS01575

119. 3-oxoacyl-[acyl-carrier-protein] synthase (n-C16:0), EC 2.3.1.41
   H+ + Malonyl-[acyl-carrier protein] + Myristoyl-ACP (n-C14:0ACP) -> 3-Oxohexadecanoyl-[acyl-carrier protein] + acyl carrier protein + CO2  (cytoplasm)
   Genes: HMPREF2130_RS05635 and HMPREF2130_RS05615

120. 3-oxoacyl-[acyl-carrier-protein] reductase (n-C16:0), EC 1.1.1.100
   3-Oxohexadecanoyl-[acyl-carrier protein] + H+ + NADPH <-> R-3-hydroxypalmitoyl-[acyl-carrier protein] + NADP+  (cytoplasm)
   Genes: HMPREF2130_RS05625 or HMPREF2130_RS09555 or HMPREF2130_RS01855

121. 3-hydroxyacyl-[acyl-carrier-protein] dehydratase (n-C16:0), EC 4.2.1.59
   R-3-hydroxypalmitoyl-[acyl-carrier protein] -> H2O + trans-Hexadec-2-enoyl-[acyl-carrier protein]  (cytoplasm)

122. enoyl-[acyl-carrier-protein] reductase (NADH) (n-C16:0), EC 1.3.1.9
   H+ + NADH + trans-Hexadec-2-enoyl-[acyl-carrier protein] -> NAD+ + Palmitoyl-ACP (n-C16:0ACP)  (cytoplasm)
   Genes: HMPREF2130_RS07440 or HMPREF2130_RS01575

123. 3-oxoacyl-[acyl-carrier-protein] synthase (n-C18:0), EC 2.3.1.41
   H+ + Malonyl-[acyl-carrier protein] + Palmitoyl-ACP (n-C16:0ACP) -> 3-Oxooctadecanoyl-[acyl-carrier protein] + acyl carrier protein + CO2  (cytoplasm)
   Genes: HMPREF2130_RS05635 and HMPREF2130_RS05615

124. 3-oxoacyl-[acyl-carrier-protein] reductase (n-C18:0), EC 1.1.1.100
   3-Oxooctadecanoyl-[acyl-carrier protein] + H+ + NADPH <-> (R)-3-Hydroxyoctadecanoyl-[acyl-carrier protein] + NADP+  (cytoplasm)
   Genes: HMPREF2130_RS01855 or HMPREF2130_RS05625 or HMPREF2130_RS09555

125. 3-hydroxyacyl-[acyl-carrier-protein] dehydratase (n-C18:0), EC 4.2.1.59
   (R)-3-Hydroxyoctadecanoyl-[acyl-carrier protein] -> H2O + trans-octadec-2-enoyl-[acyl-carrier protein]  (cytoplasm)

126. enoyl-[acyl-carrier-protein] reductase (NADH) (n-C18:0), EC 1.3.1.9
   H+ + NADH + trans-octadec-2-enoyl-[acyl-carrier protein] -> NAD+ + Octadecanoyl-ACP (n-C18:0ACP)  (cytoplasm)
   Genes: HMPREF2130_RS07440 or HMPREF2130_RS01575

Subsystem: Fatty acid synthesis